Tyrosine, Tryptophan, and Phenylalanine Metabolism in Acetanaerobacterium elongatum CGMCC 1 5012
Subsystem of EMBL GEMs Acetanaerobacterium elongatum CGMCC 1 5012, a genome-scale metabolic model of Acetanaerobacterium elongatum CGMCC 1 5012. It holds 16 reactions and 23 genes.
The model file names no subsystems; reactions are grouped by the subsystem or pathway that their identifiers have in BiGG, VMH, KEGG or MetaCyc, so a group may be only a fragment of its pathway.

1. 3-deoxy-D-arabino-heptulosonate 7-phosphate synthetase, EC 2.5.1.54
   D-Erythrose 4-phosphate + H2O + Phosphoenolpyruvate -> 2-Dehydro-3-deoxy-D-arabino-heptonate 7-phosphate + Phosphate  (cytosol)
   Genes: WP_092637520.1 or WP_092642393.1

2. 3-dehydroquinate synthase, EC 4.2.3.4
   2-Dehydro-3-deoxy-D-arabino-heptonate 7-phosphate -> 3-Dehydroquinate + Phosphate  (cytosol)
   Genes: WP_092642456.1

3. 3-dehydroquinate dehydratase, irreversible, EC 4.2.1.10
   3-Dehydroquinate -> 3-Dehydroshikimate + H2O  (cytosol)
   Genes: WP_092641309.1 or WP_092641817.1

4. Shikimate dehydrogenase, EC 1.1.1.282
   3-Dehydroshikimate + H+ + NADPH <-> NADP+ + Shikimate  (cytosol)
   Genes: WP_092639385.1

5. Shikimate kinase, EC 2.7.1.71
   ATP + Shikimate -> ADP + H+ + Shikimate 5-phosphate  (cytosol)
   Genes: WP_092639387.1

6. 3-phosphoshikimate 1-carboxyvinyltransferase, EC 2.5.1.19
   Phosphoenolpyruvate + Shikimate 5-phosphate <-> 5-O-(1-Carboxyvinyl)-3-phosphoshikimate + Phosphate  (cytosol)
   Genes: WP_092642396.1

7. Chorismate synthase, EC 4.2.3.5
   5-O-(1-Carboxyvinyl)-3-phosphoshikimate -> Chorismate + Phosphate  (cytosol)
   Genes: WP_092642399.1

8. Chorismate mutase, EC 5.4.99.5
   Chorismate -> Prephenate  (cytosol)
   Genes: WP_092637520.1 or WP_092642402.1 or WP_092643223.1

9. Prephenate dehydrogenase, EC 1.3.1.12
   NAD+ + Prephenate -> 3-(4-Hydroxyphenyl)pyruvate + CO2 + NADH  (cytosol)
   Genes: WP_092637522.1

10. Indolepyruvate ferredoxin oxidoreductase (hydroxyphenylpyvurate)
   3-(4-Hydroxyphenyl)pyruvate + CoA + Ferredoxin (oxidized form 4:2) <-> CO2 + H+ + 4 Hydroxyphenylacetyl CoA C29H42N7O18P3S + Ferredoxin (reduced form 4:2)  (cytosol)
   Genes: (WP_092638497.1 and WP_092638506.1) or (WP_092642024.1 and WP_092642027.1 and WP_092642030.1 and WP_092642033.1)

11. Indolepyruvate ferredoxin oxidoreductase (phenylpyvurate)
   CoA + Phenylpyruvate + Ferredoxin (oxidized form 4:2) <-> CO2 + H+ + Phenylacetyl-CoA + Ferredoxin (reduced form 4:2)  (cytosol)
   Genes: (WP_092638497.1 and WP_092638506.1) or (WP_092642024.1 and WP_092642027.1 and WP_092642030.1 and WP_092642033.1)

12. Indolepyruvate ferredoxin oxidoreductase
   CoA + Indolepyruvate + Ferredoxin (oxidized form 4:2) <-> CO2 + H+ + Ferredoxin (reduced form 4:2) + S-2-(indol-3-yl)acetyl-CoA  (cytosol)
   Genes: (WP_092638497.1 and WP_092638506.1) or (WP_092642024.1 and WP_092642027.1 and WP_092642030.1 and WP_092642033.1)

13. Tyrosine transaminase, EC 2.6.1.1, 2.6.1.5, 2.6.1.57
   2-Oxoglutarate + L-Tyrosine <-> 3-(4-Hydroxyphenyl)pyruvate + L-Glutamate  (cytosol)
   Genes: WP_092637860.1 or WP_092638650.1 or WP_092640567.1 or WP_092641849.1

14. Phenylalanine transaminase, EC 2.6.1.9
   2-Oxoglutarate + L-Phenylalanine <-> L-Glutamate + Phenylpyruvate  (cytosol)
   Genes: WP_092637860.1 or WP_092638650.1 or WP_092640567.1 or WP_092641849.1

15. Prephenate dehydratase, EC 4.2.1.91
   H+ + Prephenate -> CO2 + H2O + Phenylpyruvate  (cytosol)
   Genes: WP_092642402.1

16. Tryptophan synthase (indole), EC 4.2.1.20
   Indole + L-Serine -> H2O + L-Tryptophan  (cytosol)
   Genes: WP_092639025.1

Genes: WP_092637520.1, WP_092642402.1, WP_092643223.1, WP_092642399.1, WP_092642393.1, WP_092642456.1, WP_092641309.1, WP_092641817.1, WP_092638497.1, WP_092638506.1, WP_092642024.1, WP_092642027.1, WP_092642030.1, WP_092642033.1, WP_092637860.1, WP_092638650.1, WP_092640567.1, WP_092641849.1, WP_092637522.1, WP_092642396.1, WP_092639385.1, WP_092639387.1, WP_092639025.1